Lysine biosynthesis - Pseudoalteromonas sp. CuT4-3
KEGG pathway pscu00300
Organism: Pseudoalteromonas sp. CuT4-3 (Prokaryotes > Bacteria > other Gammaproteobacteria > Pseudoalteromonas)
The steps and any description are KEGG's general ones. This genome's genes are matched to them by orthology.
Only part of this genome's gene assignments is listed here.
Class: Metabolism > Amino acid metabolism

Reactions
L-Aspartate => 4-Phospho-L-aspartate. ATP + L-Aspartate <=> ADP + 4-Phospho-L-aspartate (R00480, EC 2.7.2.4). Catalysed by bifunctional aspartokinase / homoserine dehydrogenase 1: thrA (VOI46_03635).
(2S,4S)-4-Hydroxy-2,3,4,5-tetrahydrodipicolinate => 2,3,4,5-Tetrahydrodipicolinate. 2,3,4,5-Tetrahydrodipicolinate + NAD+ + H2O <=> (2S,4S)-4-Hydroxy-2,3,4,5-tetrahydrodipicolinate + NADH + H+ (R04198, EC 1.17.1.8). Catalysed by 4-hydroxy-tetrahydrodipicolinate reductase: dapB (VOI46_09685).
(2S,4S)-4-Hydroxy-2,3,4,5-tetrahydrodipicolinate => 2,3,4,5-Tetrahydrodipicolinate. 2,3,4,5-Tetrahydrodipicolinate + NADP+ + H2O <=> (2S,4S)-4-Hydroxy-2,3,4,5-tetrahydrodipicolinate + NADPH + H+ (R04199, EC 1.17.1.8). Catalysed by 4-hydroxy-tetrahydrodipicolinate reductase: dapB.
2,3,4,5-Tetrahydrodipicolinate => N-Succinyl-2-L-amino-6-oxoheptanedioate. Succinyl-CoA + 2,3,4,5-Tetrahydrodipicolinate + H2O <=> CoA + N-Succinyl-2-L-amino-6-oxoheptanedioate (R04365, EC 2.3.1.117). Catalysed by 2,3,4,5-tetrahydropyridine-2,6-dicarboxylate N-succinyltransferase: dapD (VOI46_11275).
L-Homoserine <=> L-Aspartate 4-semialdehyde. L-Homoserine + NAD+ <=> L-Aspartate 4-semialdehyde + NADH + H+ (R01773, EC 1.1.1.3). Catalysed by bifunctional aspartokinase / homoserine dehydrogenase 1: thrA.
L-Homoserine <=> L-Aspartate 4-semialdehyde. L-Homoserine + NADP+ <=> L-Aspartate 4-semialdehyde + NADPH + H+ (R01775, EC 1.1.1.3). Catalysed by bifunctional aspartokinase / homoserine dehydrogenase 1: thrA.
